YT_bin_6_pep (JianfengLiu1/Biohydrogen_GEMs_iMeta): Lysine biosynthesis
Organism: an organism or community that the file does not name
4 reactions and 2 genes.
The model file names no subsystems; reactions are grouped by the subsystem or pathway that their identifiers have in BiGG, VMH, KEGG or MetaCyc, so a group may be only a fragment of its pathway.

- 2,3-Dihydrodipicolinate + H+ + Nicotinamide adenine dinucleotide - reduced -> Nicotinamide adenine dinucleotide + 2,3,4,5-Tetrahydrodipicolinate in the cytosol. Dihydrodipicolinate reductase (NADH) reversible (EC 1.3.1.26), encoded by YT_bin_6_GM000822.
- Acetyl-CoA + H2O + 2,3,4,5-Tetrahydrodipicolinate <-> Coenzyme A + N-Acetyl-L-2-amino-6-oxopimelate in the cytosol. L-2,3,4,5-tetrahydrodipicolinate N2-acetyltransferase (EC 2.3.1.-, 2.3.1.89), no gene assigned.
- L-Glutamate + N-Acetyl-L-2-amino-6-oxopimelate <-> 2-Oxoglutarate + N6-Acetyl-LL-2,6-diaminoheptanedioate in the cytosol. E N-acetyl-L,L-diaminopimelate aminotransferase (EC 2.6.1.-), encoded by YT_bin_6_GM000951.
- H2O + N6-Acetyl-LL-2,6-diaminoheptanedioate <-> LL-2,6-Diaminoheptanedioate + Acetate in the cytosol. N-acetyl-L,L-diaminopimelate deacetylase (EC 3.5.1.47), no gene assigned.